One subsystem of EMBL GEMs Advenella mimigardefordensis DPN7, a genome-scale metabolic model of Advenella mimigardefordensis DPN7: 6 reactions and 7 genes.
The model file names no subsystems; reactions are grouped by the subsystem or pathway that their identifiers have in BiGG, VMH, KEGG or MetaCyc, so a group may be only a fragment of its pathway.

1. Glutaminase, EC 6.3.5.5
   L-Glutamine + H2O -> L-Glutamate + Ammonium  (periplasm)
   Genes: WP_025373251.1 or WP_025373613.1

2. Glutamine synthetase, EC 6.3.1.2
   ATP + L-Glutamate + Ammonium -> ADP + L-Glutamine + H+ + Phosphate  (cytosol)
   Genes: WP_025372609.1

3. Glutaminase, EC 6.3.5.5
   L-Glutamine + H2O -> L-Glutamate + Ammonium  (cytosol)
   Genes: WP_025373251.1 or WP_025373613.1

4. Glutamate dehydrogenase  NAD, EC 1.4.1.4
   L-Glutamate + H2O + NAD+ -> 2-Oxoglutarate + H+ + NADH + Ammonium  (cytosol)
   Genes: WP_025372681.1

5. Glutamate dehydrogenase (NADP), EC 1.4.1.4
   L-Glutamate + H2O + NADP+ <-> 2-Oxoglutarate + H+ + NADPH + Ammonium  (cytosol)
   Genes: WP_025371944.1 or WP_025372681.1

6. Glutamate synthase (NADPH), EC 1.4.1.13
   2-Oxoglutarate + L-Glutamine + H+ + NADPH -> 2 L-Glutamate + NADP+  (cytosol)
   Genes: WP_025371181.1 and WP_025371182.1

Genes: WP_025372609.1, WP_025372681.1, WP_025371944.1, WP_025373251.1, WP_025373613.1, WP_025371181.1, WP_025371182.1

Subsystem: Glutamate metabolism